AGORA 1.03 Salmonella enterica enterica sv Typhimurium LT2: Urea cycle
Organism: Salmonella enterica enterica sv Typhimurium LT2
7 reactions and 8 genes.

1. N-acetylglutamate synthase (ACGS), EC 2.3.1.1
   Acetyl-CoA + L-glutamate(1-) → N-acetyl-L-glutamate(2-) + CoA + H+  (cytosol)
   Genes: 99287.1.peg.2885

2. Acetylornithine deacetylase, reversible (ACODAr)
   N(2)-acetyl-L-ornithine + H2O ⇌ acetate + Ornithine  (cytosol)
   Genes: 99287.1.peg.3973

3. ornithine carbamoyltransferase (OCBT), EC 2.1.3.3
   Carbamoyl phosphate + Ornithine ⇌ L-citrulline + H+ + phosphate  (cytosol)
   Genes: 99287.1.peg.4293 and 99287.1.peg.4297

4. Ornithine Decarboxylase (ORNDC), EC 4.1.1.17
   H+ + Ornithine → CO2 + Putrescine  (cytosol)
   Genes: 99287.1.peg.3006 or 99287.1.peg.674

5. Spermidine Synthase (SPMS), EC 2.5.1.16
   S-Adenosylmethioninamine + Putrescine → 5-Methylthioadenosine + H+ + Spermidine  (cytosol)
   Genes: 99287.1.peg.164

6. N-acetyl-g-glutamyl-phosphate reductase (AGPR), EC 1.2.1.38
   2-acetamido-5-oxopentanoate + NADP+ + phosphate ⇌ N-acetyl-L-gamma-glutamyl phosphate(3-) + H+ + NADPH  (cytosol)
   Genes: 99287.1.peg.3974

7. L-Glutamate 5-Semialdehyde Dehydratase (Spontaneous) (G5SADs)
   L-Glutamate 5-semialdehyde → 1-Pyrroline-5-carboxylate + H2O + H+  (cytosol)

Genes: 99287.1.peg.2885, 99287.1.peg.3973, 99287.1.peg.3974, 99287.1.peg.4293, 99287.1.peg.4297, 99287.1.peg.3006, 99287.1.peg.674, 99287.1.peg.164